ecYeastGEM_Std (SysBioChalmers/workshops): Reactions with no subsystem (part 15 of 19)
Organism: Saccharomyces cerevisiae S288C
4168 reactions and 1104 genes.

3214. 1-phosphatidyl-1D-myo-inositol (1-16:0, 2-18:1) [cytoplasm] SLIME rxn
   1-phosphatidyl-1D-myo-inositol (1-16:0, 2-18:1) → 0.837082 1-phosphatidyl-1D-myo-inositol backbone + 0.256429 C16:0 chain + 0.282467 C18:1 chain  (cytoplasm)

3215. 1-phosphatidyl-1D-myo-inositol (1-16:1, 2-18:1) [cytoplasm] SLIME rxn
   1-phosphatidyl-1D-myo-inositol (1-16:1, 2-18:1) → 0.835066 1-phosphatidyl-1D-myo-inositol backbone + 0.254413 C16:1 chain + 0.282467 C18:1 chain  (cytoplasm)

3216. 1-phosphatidyl-1D-myo-inositol (1-18:1, 2-18:1) [cytoplasm] SLIME rxn
   1-phosphatidyl-1D-myo-inositol (1-18:1, 2-18:1) → 0.86312 1-phosphatidyl-1D-myo-inositol backbone + 0.564934 C18:1 chain  (cytoplasm)

3217. ergosteryl palmitoleate [endoplasmic reticulum membrane] SLIME rxn
   ergosteryl palmitoleate [endoplasmic reticulum membrane] → 0.633054 ergosterol ester backbone [endoplasmic reticulum membrane] + 0.254413 C16:1 chain [cytoplasm]

3218. ergosterol ester transport, ER membrane-cytoplasm
   ergosterol ester backbone [endoplasmic reticulum membrane] → ergosterol ester backbone [cytoplasm]

3219. ergosterol ester transport, ER membrane-cytoplasm (reversible)
   ergosterol ester backbone [cytoplasm] → ergosterol ester backbone [endoplasmic reticulum membrane]

3220. ergosteryl oleate [endoplasmic reticulum membrane] SLIME rxn
   ergosteryl oleate [endoplasmic reticulum membrane] → 0.661108 ergosterol ester backbone [endoplasmic reticulum membrane] + 0.282467 C18:1 chain [cytoplasm]

3221. palmitate [cytoplasm] SLIME rxn
   palmitate → 0.255421 fatty acid backbone + 0.256429 C16:0 chain  (cytoplasm)

3222. phosphatidyl-L-serine (1-16:0, 2-16:1) [endoplasmic reticulum membrane] SLIME rxn
   phosphatidyl-L-serine (1-16:0, 2-16:1) [endoplasmic reticulum membrane] → 0.733964 phosphatidyl-L-serine backbone [endoplasmic reticulum membrane] + 0.256429 C16:0 chain [cytoplasm] + 0.254413 C16:1 chain [cytoplasm]

3223. phosphatidyl-L-serine transport, ER membrane-cytoplasm
   phosphatidyl-L-serine backbone [endoplasmic reticulum membrane] → phosphatidyl-L-serine backbone [cytoplasm]

3224. phosphatidyl-L-serine transport, ER membrane-cytoplasm (reversible)
   phosphatidyl-L-serine backbone [cytoplasm] → phosphatidyl-L-serine backbone [endoplasmic reticulum membrane]

3225. phosphatidyl-L-serine (1-16:1, 2-16:1) [endoplasmic reticulum membrane] SLIME rxn
   phosphatidyl-L-serine (1-16:1, 2-16:1) [endoplasmic reticulum membrane] → 0.731948 phosphatidyl-L-serine backbone [endoplasmic reticulum membrane] + 0.508826 C16:1 chain [cytoplasm]

3226. phosphatidyl-L-serine (1-18:0, 2-16:1) [endoplasmic reticulum membrane] SLIME rxn
   phosphatidyl-L-serine (1-18:0, 2-16:1) [endoplasmic reticulum membrane] → 0.762018 phosphatidyl-L-serine backbone [endoplasmic reticulum membrane] + 0.254413 C16:1 chain [cytoplasm] + 0.284483 C18:0 chain [cytoplasm]

3227. phosphatidyl-L-serine (1-18:1, 2-16:1) [endoplasmic reticulum membrane] SLIME rxn
   phosphatidyl-L-serine (1-18:1, 2-16:1) [endoplasmic reticulum membrane] → 0.760002 phosphatidyl-L-serine backbone [endoplasmic reticulum membrane] + 0.254413 C16:1 chain [cytoplasm] + 0.282467 C18:1 chain [cytoplasm]

3228. phosphatidyl-L-serine (1-16:0, 2-18:1) [endoplasmic reticulum membrane] SLIME rxn
   phosphatidyl-L-serine (1-16:0, 2-18:1) [endoplasmic reticulum membrane] → 0.762018 phosphatidyl-L-serine backbone [endoplasmic reticulum membrane] + 0.256429 C16:0 chain [cytoplasm] + 0.282467 C18:1 chain [cytoplasm]

3229. phosphatidyl-L-serine (1-16:1, 2-18:1) [endoplasmic reticulum membrane] SLIME rxn
   phosphatidyl-L-serine (1-16:1, 2-18:1) [endoplasmic reticulum membrane] → 0.760002 phosphatidyl-L-serine backbone [endoplasmic reticulum membrane] + 0.254413 C16:1 chain [cytoplasm] + 0.282467 C18:1 chain [cytoplasm]

3230. phosphatidyl-L-serine (1-18:0, 2-18:1) [endoplasmic reticulum membrane] SLIME rxn
   phosphatidyl-L-serine (1-18:0, 2-18:1) [endoplasmic reticulum membrane] → 0.790072 phosphatidyl-L-serine backbone [endoplasmic reticulum membrane] + 0.284483 C18:0 chain [cytoplasm] + 0.282467 C18:1 chain [cytoplasm]

3231. phosphatidyl-L-serine (1-18:1, 2-18:1) [endoplasmic reticulum membrane] SLIME rxn
   phosphatidyl-L-serine (1-18:1, 2-18:1) [endoplasmic reticulum membrane] → 0.788056 phosphatidyl-L-serine backbone [endoplasmic reticulum membrane] + 0.564934 C18:1 chain [cytoplasm]

3232. phosphatidylcholine (1-16:0, 2-16:1) [endoplasmic reticulum membrane] SLIME rxn
   phosphatidylcholine (1-16:0, 2-16:1) [endoplasmic reticulum membrane] → 0.732035 phosphatidylcholine backbone [endoplasmic reticulum membrane] + 0.256429 C16:0 chain [cytoplasm] + 0.254413 C16:1 chain [cytoplasm]

3233. phosphatidylcholine transport, ER membrane-cytoplasm
   phosphatidylcholine backbone [endoplasmic reticulum membrane] → phosphatidylcholine backbone [cytoplasm]

3234. phosphatidylcholine transport, ER membrane-cytoplasm (reversible)
   phosphatidylcholine backbone [cytoplasm] → phosphatidylcholine backbone [endoplasmic reticulum membrane]

3235. phosphatidylcholine (1-16:1, 2-16:1) [endoplasmic reticulum membrane] SLIME rxn
   phosphatidylcholine (1-16:1, 2-16:1) [endoplasmic reticulum membrane] → 0.730019 phosphatidylcholine backbone [endoplasmic reticulum membrane] + 0.508826 C16:1 chain [cytoplasm]

3236. phosphatidylcholine (1-18:0, 2-16:1) [endoplasmic reticulum membrane] SLIME rxn
   phosphatidylcholine (1-18:0, 2-16:1) [endoplasmic reticulum membrane] → 0.744089 phosphatidylcholine backbone [endoplasmic reticulum membrane] + 0.254413 C16:1 chain [cytoplasm] + 0.284483 C18:0 chain [cytoplasm]

3237. phosphatidylcholine (1-18:1, 2-16:1) [endoplasmic reticulum membrane] SLIME rxn
   phosphatidylcholine (1-18:1, 2-16:1) [endoplasmic reticulum membrane] → 0.742074 phosphatidylcholine backbone [endoplasmic reticulum membrane] + 0.254413 C16:1 chain [cytoplasm] + 0.282467 C18:1 chain [cytoplasm]

3238. phosphatidylcholine (1-16:0, 2-18:1) [endoplasmic reticulum membrane] SLIME rxn
   phosphatidylcholine (1-16:0, 2-18:1) [endoplasmic reticulum membrane] → 0.760089 phosphatidylcholine backbone [endoplasmic reticulum membrane] + 0.256429 C16:0 chain [cytoplasm] + 0.282467 C18:1 chain [cytoplasm]

3239. phosphatidylcholine (1-16:1, 2-18:1) [endoplasmic reticulum membrane] SLIME rxn
   phosphatidylcholine (1-16:1, 2-18:1) [endoplasmic reticulum membrane] → 0.758073 phosphatidylcholine backbone [endoplasmic reticulum membrane] + 0.254413 C16:1 chain [cytoplasm] + 0.282467 C18:1 chain [cytoplasm]

3240. phosphatidylcholine (1-18:0, 2-18:1) [endoplasmic reticulum membrane] SLIME rxn
   phosphatidylcholine (1-18:0, 2-18:1) [endoplasmic reticulum membrane] → 0.772143 phosphatidylcholine backbone [endoplasmic reticulum membrane] + 0.284483 C18:0 chain [cytoplasm] + 0.282467 C18:1 chain [cytoplasm]

3241. phosphatidylcholine (1-18:1, 2-18:1) [endoplasmic reticulum membrane] SLIME rxn
   phosphatidylcholine (1-18:1, 2-18:1) [endoplasmic reticulum membrane] → 0.770127 phosphatidylcholine backbone [endoplasmic reticulum membrane] + 0.564934 C18:1 chain [cytoplasm]

3242. phosphatidylethanolamine (1-16:0, 2-16:1) [endoplasmic reticulum membrane] SLIME rxn
   phosphatidylethanolamine (1-16:0, 2-16:1) [endoplasmic reticulum membrane] → 0.689954 phosphatidylethanolamine backbone [endoplasmic reticulum membrane] + 0.256429 C16:0 chain [cytoplasm] + 0.254413 C16:1 chain [cytoplasm]

3243. phosphatidylethanolamine transport, ER membrane-cytoplasm
   phosphatidylethanolamine backbone [endoplasmic reticulum membrane] → phosphatidylethanolamine backbone [cytoplasm]

3244. phosphatidylethanolamine transport, ER membrane-cytoplasm (reversible)
   phosphatidylethanolamine backbone [cytoplasm] → phosphatidylethanolamine backbone [endoplasmic reticulum membrane]

3245. phosphatidylethanolamine (1-16:1, 2-16:1) [endoplasmic reticulum membrane] SLIME rxn
   phosphatidylethanolamine (1-16:1, 2-16:1) [endoplasmic reticulum membrane] → 0.687939 phosphatidylethanolamine backbone [endoplasmic reticulum membrane] + 0.508826 C16:1 chain [cytoplasm]

3246. phosphatidylethanolamine (1-18:0, 2-16:1) [endoplasmic reticulum membrane] SLIME rxn
   phosphatidylethanolamine (1-18:0, 2-16:1) [endoplasmic reticulum membrane] → 0.718008 phosphatidylethanolamine backbone [endoplasmic reticulum membrane] + 0.254413 C16:1 chain [cytoplasm] + 0.284483 C18:0 chain [cytoplasm]

3247. phosphatidylethanolamine (1-18:1, 2-16:1) [endoplasmic reticulum membrane] SLIME rxn
   phosphatidylethanolamine (1-18:1, 2-16:1) [endoplasmic reticulum membrane] → 0.715992 phosphatidylethanolamine backbone [endoplasmic reticulum membrane] + 0.254413 C16:1 chain [cytoplasm] + 0.282467 C18:1 chain [cytoplasm]

3248. phosphatidylethanolamine (1-16:0, 2-18:1) [endoplasmic reticulum membrane] SLIME rxn
   phosphatidylethanolamine (1-16:0, 2-18:1) [endoplasmic reticulum membrane] → 0.718008 phosphatidylethanolamine backbone [endoplasmic reticulum membrane] + 0.256429 C16:0 chain [cytoplasm] + 0.282467 C18:1 chain [cytoplasm]

3249. phosphatidylethanolamine (1-16:1, 2-18:1) [endoplasmic reticulum membrane] SLIME rxn
   phosphatidylethanolamine (1-16:1, 2-18:1) [endoplasmic reticulum membrane] → 0.715992 phosphatidylethanolamine backbone [endoplasmic reticulum membrane] + 0.254413 C16:1 chain [cytoplasm] + 0.282467 C18:1 chain [cytoplasm]

3250. phosphatidylethanolamine (1-18:0, 2-18:1) [endoplasmic reticulum membrane] SLIME rxn
   phosphatidylethanolamine (1-18:0, 2-18:1) [endoplasmic reticulum membrane] → 0.746062 phosphatidylethanolamine backbone [endoplasmic reticulum membrane] + 0.284483 C18:0 chain [cytoplasm] + 0.282467 C18:1 chain [cytoplasm]

3251. phosphatidylethanolamine (1-18:1, 2-18:1) [endoplasmic reticulum membrane] SLIME rxn
   phosphatidylethanolamine (1-18:1, 2-18:1) [endoplasmic reticulum membrane] → 0.744046 phosphatidylethanolamine backbone [endoplasmic reticulum membrane] + 0.564934 C18:1 chain [cytoplasm]

3252. triglyceride (1-16:0, 2-16:1, 3-16:0) [endoplasmic reticulum membrane] SLIME rxn
   triglyceride (1-16:0, 2-16:1, 3-16:0) [endoplasmic reticulum membrane] → 0.80532 triglyceride backbone [endoplasmic reticulum membrane] + 0.512858 C16:0 chain [cytoplasm] + 0.254413 C16:1 chain [cytoplasm]

3253. triglyceride transport, ER membrane-cytoplasm
   triglyceride backbone [endoplasmic reticulum membrane] → triglyceride backbone [cytoplasm]

3254. triglyceride transport, ER membrane-cytoplasm (reversible)
   triglyceride backbone [cytoplasm] → triglyceride backbone [endoplasmic reticulum membrane]

3255. triglyceride (1-16:0, 2-18:1, 3-16:0) [endoplasmic reticulum membrane] SLIME rxn
   triglyceride (1-16:0, 2-18:1, 3-16:0) [endoplasmic reticulum membrane] → 0.833373 triglyceride backbone [endoplasmic reticulum membrane] + 0.512858 C16:0 chain [cytoplasm] + 0.282467 C18:1 chain [cytoplasm]

3256. triglyceride (1-16:1, 2-16:1, 3-16:0) [endoplasmic reticulum membrane] SLIME rxn
   triglyceride (1-16:1, 2-16:1, 3-16:0) [endoplasmic reticulum membrane] → 0.803304 triglyceride backbone [endoplasmic reticulum membrane] + 0.256429 C16:0 chain [cytoplasm] + 0.508826 C16:1 chain [cytoplasm]

3257. triglyceride (1-16:1, 2-18:1, 3-16:0) [endoplasmic reticulum membrane] SLIME rxn
   triglyceride (1-16:1, 2-18:1, 3-16:0) [endoplasmic reticulum membrane] → 0.831358 triglyceride backbone [endoplasmic reticulum membrane] + 0.256429 C16:0 chain [cytoplasm] + 0.254413 C16:1 chain [cytoplasm] + 0.282467 C18:1 chain [cytoplasm]

3258. triglyceride (1-18:0, 2-16:1, 3-16:0) [endoplasmic reticulum membrane] SLIME rxn
   triglyceride (1-18:0, 2-16:1, 3-16:0) [endoplasmic reticulum membrane] → 0.833373 triglyceride backbone [endoplasmic reticulum membrane] + 0.256429 C16:0 chain [cytoplasm] + 0.254413 C16:1 chain [cytoplasm] + 0.284483 C18:0 chain [cytoplasm]

3259. triglyceride (1-18:0, 2-18:1, 3-16:0) [endoplasmic reticulum membrane] SLIME rxn
   triglyceride (1-18:0, 2-18:1, 3-16:0) [endoplasmic reticulum membrane] → 0.861427 triglyceride backbone [endoplasmic reticulum membrane] + 0.256429 C16:0 chain [cytoplasm] + 0.284483 C18:0 chain [cytoplasm] + 0.282467 C18:1 chain [cytoplasm]

3260. triglyceride (1-18:1, 2-16:1, 3-16:0) [endoplasmic reticulum membrane] SLIME rxn
   triglyceride (1-18:1, 2-16:1, 3-16:0) [endoplasmic reticulum membrane] → 0.831358 triglyceride backbone [endoplasmic reticulum membrane] + 0.256429 C16:0 chain [cytoplasm] + 0.254413 C16:1 chain [cytoplasm] + 0.282467 C18:1 chain [cytoplasm]

3261. triglyceride (1-18:1, 2-18:1, 3-16:0) [endoplasmic reticulum membrane] SLIME rxn
   triglyceride (1-18:1, 2-18:1, 3-16:0) [endoplasmic reticulum membrane] → 0.859411 triglyceride backbone [endoplasmic reticulum membrane] + 0.256429 C16:0 chain [cytoplasm] + 0.564934 C18:1 chain [cytoplasm]

3262. triglyceride (1-16:0, 2-16:1, 3-16:1) [endoplasmic reticulum membrane] SLIME rxn
   triglyceride (1-16:0, 2-16:1, 3-16:1) [endoplasmic reticulum membrane] → 0.803304 triglyceride backbone [endoplasmic reticulum membrane] + 0.256429 C16:0 chain [cytoplasm] + 0.508826 C16:1 chain [cytoplasm]

3263. triglyceride (1-16:0, 2-18:1, 3-16:1) [endoplasmic reticulum membrane] SLIME rxn
   triglyceride (1-16:0, 2-18:1, 3-16:1) [endoplasmic reticulum membrane] → 0.831358 triglyceride backbone [endoplasmic reticulum membrane] + 0.256429 C16:0 chain [cytoplasm] + 0.254413 C16:1 chain [cytoplasm] + 0.282467 C18:1 chain [cytoplasm]

3264. triglyceride (1-16:1, 2-16:1, 3-16:1) [endoplasmic reticulum membrane] SLIME rxn
   triglyceride (1-16:1, 2-16:1, 3-16:1) [endoplasmic reticulum membrane] → 0.801288 triglyceride backbone [endoplasmic reticulum membrane] + 0.763239 C16:1 chain [cytoplasm]

3265. triglyceride (1-16:1, 2-18:1, 3-16:1) [endoplasmic reticulum membrane] SLIME rxn
   triglyceride (1-16:1, 2-18:1, 3-16:1) [endoplasmic reticulum membrane] → 0.829342 triglyceride backbone [endoplasmic reticulum membrane] + 0.508826 C16:1 chain [cytoplasm] + 0.282467 C18:1 chain [cytoplasm]

3266. triglyceride (1-18:0, 2-16:1, 3-16:1) [endoplasmic reticulum membrane] SLIME rxn
   triglyceride (1-18:0, 2-16:1, 3-16:1) [endoplasmic reticulum membrane] → 0.831358 triglyceride backbone [endoplasmic reticulum membrane] + 0.508826 C16:1 chain [cytoplasm] + 0.284483 C18:0 chain [cytoplasm]

3267. triglyceride (1-18:0, 2-18:1, 3-16:1) [endoplasmic reticulum membrane] SLIME rxn
   triglyceride (1-18:0, 2-18:1, 3-16:1) [endoplasmic reticulum membrane] → 0.859411 triglyceride backbone [endoplasmic reticulum membrane] + 0.254413 C16:1 chain [cytoplasm] + 0.284483 C18:0 chain [cytoplasm] + 0.282467 C18:1 chain [cytoplasm]

3268. triglyceride (1-18:1, 2-16:1, 3-16:1) [endoplasmic reticulum membrane] SLIME rxn
   triglyceride (1-18:1, 2-16:1, 3-16:1) [endoplasmic reticulum membrane] → 0.829342 triglyceride backbone [endoplasmic reticulum membrane] + 0.508826 C16:1 chain [cytoplasm] + 0.282467 C18:1 chain [cytoplasm]

3269. triglyceride (1-18:1, 2-18:1, 3-16:1) [endoplasmic reticulum membrane] SLIME rxn
   triglyceride (1-18:1, 2-18:1, 3-16:1) [endoplasmic reticulum membrane] → 0.857395 triglyceride backbone [endoplasmic reticulum membrane] + 0.254413 C16:1 chain [cytoplasm] + 0.564934 C18:1 chain [cytoplasm]

3270. triglyceride (1-16:0, 2-16:1, 3-18:0) [endoplasmic reticulum membrane] SLIME rxn
   triglyceride (1-16:0, 2-16:1, 3-18:0) [endoplasmic reticulum membrane] → 0.833373 triglyceride backbone [endoplasmic reticulum membrane] + 0.256429 C16:0 chain [cytoplasm] + 0.254413 C16:1 chain [cytoplasm] + 0.284483 C18:0 chain [cytoplasm]

3271. triglyceride (1-16:0, 2-18:1, 3-18:0) [endoplasmic reticulum membrane] SLIME rxn
   triglyceride (1-16:0, 2-18:1, 3-18:0) [endoplasmic reticulum membrane] → 0.861427 triglyceride backbone [endoplasmic reticulum membrane] + 0.256429 C16:0 chain [cytoplasm] + 0.284483 C18:0 chain [cytoplasm] + 0.282467 C18:1 chain [cytoplasm]

3272. triglyceride (1-16:1, 2-16:1, 3-18:0) [endoplasmic reticulum membrane] SLIME rxn
   triglyceride (1-16:1, 2-16:1, 3-18:0) [endoplasmic reticulum membrane] → 0.831358 triglyceride backbone [endoplasmic reticulum membrane] + 0.508826 C16:1 chain [cytoplasm] + 0.284483 C18:0 chain [cytoplasm]

3273. triglyceride (1-16:1, 2-18:1, 3-18:0) [endoplasmic reticulum membrane] SLIME rxn
   triglyceride (1-16:1, 2-18:1, 3-18:0) [endoplasmic reticulum membrane] → 0.859411 triglyceride backbone [endoplasmic reticulum membrane] + 0.254413 C16:1 chain [cytoplasm] + 0.284483 C18:0 chain [cytoplasm] + 0.282467 C18:1 chain [cytoplasm]

3274. triglyceride (1-18:0, 2-16:1, 3-18:0) [endoplasmic reticulum membrane] SLIME rxn
   triglyceride (1-18:0, 2-16:1, 3-18:0) [endoplasmic reticulum membrane] → 0.861427 triglyceride backbone [endoplasmic reticulum membrane] + 0.254413 C16:1 chain [cytoplasm] + 0.568965 C18:0 chain [cytoplasm]

3275. triglyceride (1-18:0, 2-18:1, 3-18:0) [endoplasmic reticulum membrane] SLIME rxn
   triglyceride (1-18:0, 2-18:1, 3-18:0) [endoplasmic reticulum membrane] → 0.889481 triglyceride backbone [endoplasmic reticulum membrane] + 0.568965 C18:0 chain [cytoplasm] + 0.282467 C18:1 chain [cytoplasm]

3276. triglyceride (1-18:1, 2-16:1, 3-18:0) [endoplasmic reticulum membrane] SLIME rxn
   triglyceride (1-18:1, 2-16:1, 3-18:0) [endoplasmic reticulum membrane] → 0.859411 triglyceride backbone [endoplasmic reticulum membrane] + 0.254413 C16:1 chain [cytoplasm] + 0.284483 C18:0 chain [cytoplasm] + 0.282467 C18:1 chain [cytoplasm]

3277. triglyceride (1-18:1, 2-18:1, 3-18:0) [endoplasmic reticulum membrane] SLIME rxn
   triglyceride (1-18:1, 2-18:1, 3-18:0) [endoplasmic reticulum membrane] → 0.887465 triglyceride backbone [endoplasmic reticulum membrane] + 0.284483 C18:0 chain [cytoplasm] + 0.564934 C18:1 chain [cytoplasm]

3278. triglyceride (1-16:0, 2-16:1, 3-18:1) [endoplasmic reticulum membrane] SLIME rxn
   triglyceride (1-16:0, 2-16:1, 3-18:1) [endoplasmic reticulum membrane] → 0.831358 triglyceride backbone [endoplasmic reticulum membrane] + 0.256429 C16:0 chain [cytoplasm] + 0.254413 C16:1 chain [cytoplasm] + 0.282467 C18:1 chain [cytoplasm]

3279. triglyceride (1-16:0, 2-18:1, 3-18:1) [endoplasmic reticulum membrane] SLIME rxn
   triglyceride (1-16:0, 2-18:1, 3-18:1) [endoplasmic reticulum membrane] → 0.859411 triglyceride backbone [endoplasmic reticulum membrane] + 0.256429 C16:0 chain [cytoplasm] + 0.564934 C18:1 chain [cytoplasm]

3280. triglyceride (1-16:1, 2-16:1, 3-18:1) [endoplasmic reticulum membrane] SLIME rxn
   triglyceride (1-16:1, 2-16:1, 3-18:1) [endoplasmic reticulum membrane] → 0.829342 triglyceride backbone [endoplasmic reticulum membrane] + 0.508826 C16:1 chain [cytoplasm] + 0.282467 C18:1 chain [cytoplasm]

3281. triglyceride (1-16:1, 2-18:1, 3-18:1) [endoplasmic reticulum membrane] SLIME rxn
   triglyceride (1-16:1, 2-18:1, 3-18:1) [endoplasmic reticulum membrane] → 0.857395 triglyceride backbone [endoplasmic reticulum membrane] + 0.254413 C16:1 chain [cytoplasm] + 0.564934 C18:1 chain [cytoplasm]

3282. triglyceride (1-18:0, 2-16:1, 3-18:1) [endoplasmic reticulum membrane] SLIME rxn
   triglyceride (1-18:0, 2-16:1, 3-18:1) [endoplasmic reticulum membrane] → 0.859411 triglyceride backbone [endoplasmic reticulum membrane] + 0.254413 C16:1 chain [cytoplasm] + 0.284483 C18:0 chain [cytoplasm] + 0.282467 C18:1 chain [cytoplasm]

3283. triglyceride (1-18:0, 2-18:1, 3-18:1) [endoplasmic reticulum membrane] SLIME rxn
   triglyceride (1-18:0, 2-18:1, 3-18:1) [endoplasmic reticulum membrane] → 0.887465 triglyceride backbone [endoplasmic reticulum membrane] + 0.284483 C18:0 chain [cytoplasm] + 0.564934 C18:1 chain [cytoplasm]

3284. triglyceride (1-18:1, 2-16:1, 3-18:1) [endoplasmic reticulum membrane] SLIME rxn
   triglyceride (1-18:1, 2-16:1, 3-18:1) [endoplasmic reticulum membrane] → 0.857395 triglyceride backbone [endoplasmic reticulum membrane] + 0.254413 C16:1 chain [cytoplasm] + 0.564934 C18:1 chain [cytoplasm]

3285. triglyceride (1-18:1, 2-18:1, 3-18:1) [endoplasmic reticulum membrane] SLIME rxn
   triglyceride (1-18:1, 2-18:1, 3-18:1) [endoplasmic reticulum membrane] → 0.885449 triglyceride backbone [endoplasmic reticulum membrane] + 0.8474 C18:1 chain [cytoplasm]

3286. (1->3)-beta-D-glucan transport
   (1->3)-beta-D-glucan [cell envelope] → (1->3)-beta-D-glucan [cytoplasm]

3287. (1->3)-beta-D-glucan transport (reversible)
   (1->3)-beta-D-glucan [cytoplasm] → (1->3)-beta-D-glucan [cell envelope]

3288. 1D-myo-inositol 1-phosphate transport
   1D-myo-inositol 1-phosphate [endoplasmic reticulum] → 1D-myo-inositol 1-phosphate [cytoplasm]

3289. 1D-myo-inositol 1-phosphate transport (reversible)
   1D-myo-inositol 1-phosphate [cytoplasm] → 1D-myo-inositol 1-phosphate [endoplasmic reticulum]

3290. 2-dehydro-3-deoxy-D-arabino-heptonate7-phohsphate transport
   7-phospho-2-dehydro-3-deoxy-D-arabino-heptonic acid [cytoplasm] → 7-phospho-2-dehydro-3-deoxy-D-arabino-heptonic acid [mitochondrion]

3291. 2-dehydro-3-deoxy-D-arabino-heptonate7-phohsphate transport (reversible)
   7-phospho-2-dehydro-3-deoxy-D-arabino-heptonic acid [mitochondrion] → 7-phospho-2-dehydro-3-deoxy-D-arabino-heptonic acid [cytoplasm]

3292. 2-dehydropantoate transport
   2-dehydropantoate [cytoplasm] → 2-dehydropantoate [mitochondrion]

3293. 2-dehydropantoate transport (reversible)
   2-dehydropantoate [mitochondrion] → 2-dehydropantoate [cytoplasm]

3294. 2-isopropylmalate transport
   2-isopropylmalate [cytoplasm] → 2-isopropylmalate [extracellular]

3295. 2-isopropylmalate transport (reversible)
   2-isopropylmalate [extracellular] → 2-isopropylmalate [cytoplasm]

3296. 2-isopropylmalate transport
   2-isopropylmalate [cytoplasm] → 2-isopropylmalate [mitochondrion]

3297. 2-isopropylmalate transport (reversible)
   2-isopropylmalate [mitochondrion] → 2-isopropylmalate [cytoplasm]

3298. 2-methyl-1-butanol transport
   2-methylbutanol [cytoplasm] → 2-methylbutanol [extracellular]

3299. 2-methyl-1-butanol transport (reversible)
   2-methylbutanol [extracellular] → 2-methylbutanol [cytoplasm]

3300. 2-methyl-1-butanol transport
   2-methylbutanol [cytoplasm] → 2-methylbutanol [mitochondrion]

3301. 2-methyl-1-butanol transport (reversible)
   2-methylbutanol [mitochondrion] → 2-methylbutanol [cytoplasm]

3302. 2-methylbutanal transport
   2-methylbutanal [cytoplasm] → 2-methylbutanal [extracellular]

3303. 2-methylbutanal transport (reversible)
   2-methylbutanal [extracellular] → 2-methylbutanal [cytoplasm]

3304. 2-methylbutanal transport
   2-methylbutanal [cytoplasm] → 2-methylbutanal [mitochondrion]

3305. 2-methylbutanal transport (reversible)
   2-methylbutanal [mitochondrion] → 2-methylbutanal [cytoplasm]

3306. 2-methylpropanal transport
   isobutyraldehyde [cytoplasm] → isobutyraldehyde [extracellular]

3307. 2-methylpropanal transport (reversible)
   isobutyraldehyde [extracellular] → isobutyraldehyde [cytoplasm]

3308. 2-methylpropanal transport
   isobutyraldehyde [cytoplasm] → isobutyraldehyde [mitochondrion]

3309. 2-methylpropanal transport (reversible)
   isobutyraldehyde [mitochondrion] → isobutyraldehyde [cytoplasm]

3310. 2-phenylethanol transport
   2-phenylethanol [extracellular] → 2-phenylethanol [cytoplasm]

3311. 2-phenylethanol transport (reversible)
   2-phenylethanol [cytoplasm] → 2-phenylethanol [extracellular]

3312. 2-phenylethanol transport (reversible)
   2-phenylethanol [cytoplasm] → 2-phenylethanol [mitochondrion]

3313. 2-phenylethanol transport
   2-phenylethanol [mitochondrion] → 2-phenylethanol [cytoplasm]

3314. 3-carboxy-4-methyl-2-oxopentanoate transport
   (2S)-2-isopropyl-3-oxosuccinate [cytoplasm] → (2S)-2-isopropyl-3-oxosuccinate [mitochondrion]

3315. 3-carboxy-4-methyl-2-oxopentanoate transport (reversible)
   (2S)-2-isopropyl-3-oxosuccinate [mitochondrion] → (2S)-2-isopropyl-3-oxosuccinate [cytoplasm]

3316. 3-methyl-2-oxopentanoate transport
   (S)-3-methyl-2-oxopentanoate [cytoplasm] → (S)-3-methyl-2-oxopentanoate [mitochondrion]

3317. 3-methyl-2-oxopentanoate transport (reversible)
   (S)-3-methyl-2-oxopentanoate [mitochondrion] → (S)-3-methyl-2-oxopentanoate [cytoplasm]

3318. 3-methyl-oxopentanoate trasport (reversible)
   (S)-3-methyl-2-oxopentanoate [cytoplasm] → (S)-3-methyl-2-oxopentanoate [extracellular]

3319. 3-methyl-oxopentanoate trasport
   (S)-3-methyl-2-oxopentanoate [extracellular] → (S)-3-methyl-2-oxopentanoate [cytoplasm]

3320. 3-methylbutanal transport
   3-methylbutanal [cytoplasm] → 3-methylbutanal [extracellular]

3321. 3-methylbutanal transport (reversible)
   3-methylbutanal [extracellular] → 3-methylbutanal [cytoplasm]

3322. 3-methylbutanal transport
   3-methylbutanal [cytoplasm] → 3-methylbutanal [mitochondrion]

3323. 3-methylbutanal transport (reversible)
   3-methylbutanal [mitochondrion] → 3-methylbutanal [cytoplasm]

3324. 3-octaprenyl-4-hydroxybenzoate transport
   3-hexaprenyl-4-hydroxybenzoic acid [cytoplasm] → 3-hexaprenyl-4-hydroxybenzoic acid [mitochondrion]

3325. 3-octaprenyl-4-hydroxybenzoate transport (reversible)
   3-hexaprenyl-4-hydroxybenzoic acid [mitochondrion] → 3-hexaprenyl-4-hydroxybenzoic acid [cytoplasm]

3326. 3-hexaprenyl-4,5-dihydroxybenzoate hydroxylase (arm)
   3-hexaprenyl-4-hydroxybenzoic acid + 0.5 oxygen → pmet_r_0043  (cytoplasm)
   Genes: YAH1 [YPL252C] or ARH1 [YDR376W]

3327. 4-hydroxy-2-oxoglutarate transport
   4-hydroxy-2-oxoglutarate [cytoplasm] → 4-hydroxy-2-oxoglutarate [mitochondrion]

3328. 4-hydroxy-2-oxoglutarate transport (reversible)
   4-hydroxy-2-oxoglutarate [mitochondrion] → 4-hydroxy-2-oxoglutarate [cytoplasm]

3329. 4-hydroxy-2-oxoglutarate transport
   4-hydroxy-2-oxoglutarate [cytoplasm] → 4-hydroxy-2-oxoglutarate [peroxisome]

3330. 4-hydroxy-2-oxoglutarate transport (reversible)
   4-hydroxy-2-oxoglutarate [peroxisome] → 4-hydroxy-2-oxoglutarate [cytoplasm]

3331. 5'-nucleotidase (dCMP)
   dCMP + H2O → deoxycytidine + phosphate  (cytoplasm)

3332. 7,8-diaminononanoate transport
   7,8-diaminononanoate [extracellular] → 7,8-diaminononanoate [cytoplasm]

3333. 7,8-diaminononanoate transport (reversible)
   7,8-diaminononanoate [cytoplasm] → 7,8-diaminononanoate [extracellular]

3334. ceramide transport
   ceramide-1 (C24) [Golgi] → ceramide-1 (C24) [endoplasmic reticulum]

3335. ceramide transport (reversible)
   ceramide-1 (C24) [endoplasmic reticulum] → ceramide-1 (C24) [Golgi]

3336. ceramide-1 (C24) [Golgi] SLIME rxn
   ceramide-1 (C24) [Golgi] → 0.652142 ceramide backbone [Golgi] + 0.284483 C18:0 chain [cytoplasm] + 0.368644 C24:0 chain [cytoplasm]

3337. ceramide transport
   ceramide-2 (C24) [Golgi] → ceramide-2 (C24) [endoplasmic reticulum]

3338. ceramide transport (reversible)
   ceramide-2 (C24) [endoplasmic reticulum] → ceramide-2 (C24) [Golgi]

3339. ceramide-2 (C24) [Golgi] SLIME rxn
   ceramide-2 (C24) [Golgi] → 0.668141 ceramide backbone [Golgi] + 0.284483 C18:0 chain [cytoplasm] + 0.368644 C24:0 chain [cytoplasm]

3340. ceramide transport
   ceramide-1 (C26) [Golgi] → ceramide-1 (C26) [endoplasmic reticulum]

3341. ceramide transport (reversible)
   ceramide-1 (C26) [endoplasmic reticulum] → ceramide-1 (C26) [Golgi]

3342. ceramide-1 (C26) [Golgi] SLIME rxn
   ceramide-1 (C26) [Golgi] → 0.680196 ceramide backbone [Golgi] + 0.284483 C18:0 chain [cytoplasm] + 0.396698 C26:0 chain [cytoplasm]

3343. ceramide transport
   ceramide-2 (C26) [Golgi] → ceramide-2 (C26) [endoplasmic reticulum]

3344. ceramide transport (reversible)
   ceramide-2 (C26) [endoplasmic reticulum] → ceramide-2 (C26) [Golgi]

3345. ceramide-2 (C26) [Golgi] SLIME rxn
   ceramide-2 (C26) [Golgi] → 0.696195 ceramide backbone [Golgi] + 0.284483 C18:0 chain [cytoplasm] + 0.396698 C26:0 chain [cytoplasm]

3346. cytidylate kinase (dCMP)
   ATP + dCMP → ADP + dCDP  (cytoplasm)

3347. dCDP transport
   dCDP [cytoplasm] → dCDP [nucleus]

3348. dCDP transport (reversible)
   dCDP [nucleus] → dCDP [cytoplasm]

3349. cytidylate kinase (dCMP) (reversible)
   ADP + dCDP → ATP + dCMP  (cytoplasm)

3350. D-arabinose transport
   D-arabinose [extracellular] → D-arabinose [cytoplasm]

3351. arabinose reductase (D-arabinose)
   D-arabinose + H+ + NADPH → NADP(+) + D-arabinitol  (cytoplasm)

3352. D-arabinitol:NAT 4-oxidoreductase, EC 1.1.1.11
   NAD + D-arabinitol → D-xylulose + H+ + NADH  (cytoplasm)

3353. D-arabinose transport (reversible)
   D-arabinose [cytoplasm] → D-arabinose [extracellular]

3354. D-erythrose 4-phosphate transport
   D-erythrose 4-phosphate [cytoplasm] → D-erythrose 4-phosphate [mitochondrion]

3355. D-erythrose 4-phosphate transport (reversible)
   D-erythrose 4-phosphate [mitochondrion] → D-erythrose 4-phosphate [cytoplasm]

3356. D-sorbitol transport
   D-glucitol [extracellular] → D-glucitol [cytoplasm]

3357. D-sorbitol transport (reversible)
   D-glucitol [cytoplasm] → D-glucitol [extracellular]

3358. D-xylose transport
   D-xylose [extracellular] → D-xylose [cytoplasm]

3359. D-xylose transport (reversible)
   D-xylose [cytoplasm] → D-xylose [extracellular]

3360. deamino-NAD+ diffusion
   deamido-NAD(+) [cytoplasm] → deamido-NAD(+) [nucleus]

3361. deamino-NAD+ diffusion (reversible)
   deamido-NAD(+) [nucleus] → deamido-NAD(+) [cytoplasm]

3362. dihydrofolate transport
   dihydrofolic acid [cytoplasm] → dihydrofolic acid [mitochondrion]

3363. dihydrofolate transport (reversible)
   dihydrofolic acid [mitochondrion] → dihydrofolic acid [cytoplasm]

3364. dihydropteroate transport
   7,8-dihydropteroate [cytoplasm] → 7,8-dihydropteroate [mitochondrion]

3365. dihydropteroate transport (reversible)
   7,8-dihydropteroate [mitochondrion] → 7,8-dihydropteroate [cytoplasm]

3366. dihydroxyacetone phosphate transport
   dihydroxyacetone phosphate [mitochondrion] → dihydroxyacetone phosphate [cytoplasm]

3367. methylglyoxal synthase
   dihydroxyacetone phosphate → methylglyoxal + phosphate  (cytoplasm)

3368. dihydroxyacetone phosphate transport, cytoplasm-ER membrane
   dihydroxyacetone phosphate [cytoplasm] → dihydroxyacetone phosphate [endoplasmic reticulum membrane]

3369. dihydroxyacetone phosphate transport, cytoplasm-ER membrane (reversible)
   dihydroxyacetone phosphate [endoplasmic reticulum membrane] → dihydroxyacetone phosphate [cytoplasm]

3370. dihydroxyacetone phosphate transport, cytoplasm-lipid particle
   dihydroxyacetone phosphate [cytoplasm] → dihydroxyacetone phosphate [lipid particle]

3371. dihydroxyacetone phosphate transport, cytoplasm-lipid particle (reversible)
   dihydroxyacetone phosphate [lipid particle] → dihydroxyacetone phosphate [cytoplasm]

3372. dihydroxyacetone phosphate transport (reversible)
   dihydroxyacetone phosphate [cytoplasm] → dihydroxyacetone phosphate [mitochondrion]

3373. dTTP uniport
   dTTP [extracellular] → dTTP [cytoplasm]

3374. dTTP uniport (reversible)
   dTTP [cytoplasm] → dTTP [extracellular]

3375. dUDP diffusion
   dUDP [cytoplasm] → dUDP [nucleus]

3376. dUDP diffusion (reversible)
   dUDP [nucleus] → dUDP [cytoplasm]

3377. farnesyl diphosphate transport
   farnesyl diphosphate [cytoplasm] → farnesyl diphosphate [mitochondrion]

3378. farnesyl diphosphate transport (reversible)
   farnesyl diphosphate [mitochondrion] → farnesyl diphosphate [cytoplasm]

3379. fatty acid transport
   decanoate [cytoplasm] → decanoate [peroxisome]

3380. fatty acid transport (reversible)
   decanoate [peroxisome] → decanoate [cytoplasm]

3381. decanoate (n-C10:0) transport (reversible)
   decanoate [cytoplasm] → decanoate [extracellular]

3382. decanoate (n-C10:0) transport
   decanoate [extracellular] → decanoate [cytoplasm]

3383. fatty acid transport
   laurate [cytoplasm] → laurate [peroxisome]

3384. fatty acid transport (reversible)
   laurate [peroxisome] → laurate [cytoplasm]

3385. laurate transport, cytoplasm-ER membrane
   laurate [cytoplasm] → laurate [endoplasmic reticulum membrane]

3386. laurate transport, ER membrane-lipid particle
   laurate [endoplasmic reticulum membrane] → laurate [lipid particle]

3387. laurate transport, ER membrane-lipid particle (reversible)
   laurate [lipid particle] → laurate [endoplasmic reticulum membrane]

3388. laurate transport, cytoplasm-ER membrane (reversible)
   laurate [endoplasmic reticulum membrane] → laurate [cytoplasm]

3389. laurate (n-C12:0) transport (reversible)
   laurate [cytoplasm] → laurate [extracellular]

3390. laurate (n-C12:0) transport
   laurate [extracellular] → laurate [cytoplasm]

3391. fatty acid transport
   myristate [cytoplasm] → myristate [peroxisome]

3392. fatty acid transport (reversible)
   myristate [peroxisome] → myristate [cytoplasm]

3393. myristate transport, cytoplasm-ER membrane
   myristate [cytoplasm] → myristate [endoplasmic reticulum membrane]

3394. myristate transport, ER membrane-lipid particle
   myristate [endoplasmic reticulum membrane] → myristate [lipid particle]

3395. myristate transport, ER membrane-lipid particle (reversible)
   myristate [lipid particle] → myristate [endoplasmic reticulum membrane]

3396. myristate transport, cytoplasm-ER membrane (reversible)
   myristate [endoplasmic reticulum membrane] → myristate [cytoplasm]

3397. myristate (n-C14:0) transport (reversible)
   myristate [cytoplasm] → myristate [extracellular]

3398. myristate (n-C14:0) transport
   myristate [extracellular] → myristate [cytoplasm]

3399. fatty acid transport
   palmitate [cytoplasm] → palmitate [peroxisome]

3400. fatty acid transport (reversible)
   palmitate [peroxisome] → palmitate [cytoplasm]

3401. palmitate transport, cytoplasm-ER membrane
   palmitate [cytoplasm] → palmitate [endoplasmic reticulum membrane]

3402. palmitate transport, cytoplasm-ER membrane (reversible)
   palmitate [endoplasmic reticulum membrane] → palmitate [cytoplasm]

3403. hexadecanoate (n-C16:0) transport, cytoplasm-lipid particle
   palmitate [cytoplasm] → palmitate [lipid particle]

3404. hexadecanoate (n-C16:0) transport, cytoplasm-lipid particle (reversible)
   palmitate [lipid particle] → palmitate [cytoplasm]

3405. hexadecanoate (n-C16:0) transport (reversible)
   palmitate [cytoplasm] → palmitate [extracellular]

3406. hexadecanoate (n-C16:0) transport
   palmitate [extracellular] → palmitate [cytoplasm]

3407. palmitate transport, cell envelope-cytoplasm (reversible)
   palmitate [cytoplasm] → palmitate [cell envelope]

3408. palmitate transport, cell envelope-cytoplasm
   palmitate [cell envelope] → palmitate [cytoplasm]

3409. palmitate transport, mitochondrial membrane-cytoplasm (reversible)
   palmitate [cytoplasm] → palmitate [mitochondrial membrane]

3410. palmitate transport, mitochondrial membrane-cytoplasm
   palmitate [mitochondrial membrane] → palmitate [cytoplasm]

3411. fatty acid transport
   octanoate [cytoplasm] → octanoate [peroxisome]

3412. fatty acid transport (reversible)
   octanoate [peroxisome] → octanoate [cytoplasm]

3413. octanoate (n-C8:0) transport (reversible)
   octanoate [cytoplasm] → octanoate [extracellular]

3414. octanoate (n-C8:0) transport
   octanoate [extracellular] → octanoate [cytoplasm]

3415. glycerol-3-phosphate shuttle
   glycerol 3-phosphate [cytoplasm] → glycerol 3-phosphate [mitochondrion]

3416. glycerol 3-phosphate transport, mitochondrion-mitochondrial membrane
   glycerol 3-phosphate [mitochondrion] → glycerol 3-phosphate [mitochondrial membrane]

3417. glycerol 3-phosphate transport, mitochondrion-mitochondrial membrane (reversible)
   glycerol 3-phosphate [mitochondrial membrane] → glycerol 3-phosphate [mitochondrion]

3418. glycerol-3-phosphate shuttle (reversible)
   glycerol 3-phosphate [mitochondrion] → glycerol 3-phosphate [cytoplasm]

3419. glycerol 3-phosphate transport, cytoplasm-ER membrane
   glycerol 3-phosphate [cytoplasm] → glycerol 3-phosphate [endoplasmic reticulum membrane]

3420. glycerol 3-phosphate transport, cytoplasm-ER membrane (reversible)
   glycerol 3-phosphate [endoplasmic reticulum membrane] → glycerol 3-phosphate [cytoplasm]

3421. glycerol 3-phosphate transport, cytoplasm-lipid particle
   glycerol 3-phosphate [cytoplasm] → glycerol 3-phosphate [lipid particle]

3422. glycerol 3-phosphate transport, cytoplasm-lipid particle (reversible)
   glycerol 3-phosphate [lipid particle] → glycerol 3-phosphate [cytoplasm]

3423. hydroxymethylglutaryl-CoA transport
   3-hydroxy-3-methylglutaryl-CoA [cytoplasm] → 3-hydroxy-3-methylglutaryl-CoA [mitochondrion]

3424. hydroxymethylglutaryl-CoA transport (reversible)
   3-hydroxy-3-methylglutaryl-CoA [mitochondrion] → 3-hydroxy-3-methylglutaryl-CoA [cytoplasm]

3425. hypoxanthine transport
   hypoxanthine [extracellular] → hypoxanthine [cytoplasm]

3426. hypoxanthine transport (reversible)
   hypoxanthine [cytoplasm] → hypoxanthine [extracellular]

3427. indole-3-acetaldehyde transport
   indol-3-ylacetaldehyde [cytoplasm] → indol-3-ylacetaldehyde [mitochondrion]

3428. indole-3-acetaldehyde transport (reversible)
   indol-3-ylacetaldehyde [mitochondrion] → indol-3-ylacetaldehyde [cytoplasm]

3429. indole-3-acetaldehyde transport
   indol-3-ylacetaldehyde [cytoplasm] → indol-3-ylacetaldehyde [extracellular]

3430. indole-3-acetaldehyde transport (reversible)
   indol-3-ylacetaldehyde [extracellular] → indol-3-ylacetaldehyde [cytoplasm]

3431. L-arabinitol transport
   L-arabinitol [extracellular] → L-arabinitol [cytoplasm]

3432. L-arabinitol:NAD+ 4-oxidoreductase (L-xylulose-forming), EC 1.1.1.12
   L-arabinitol + NAD → H+ + NADH + L-xylulose  (cytoplasm)

3433. L-arabinitol transport (reversible)
   L-arabinitol [cytoplasm] → L-arabinitol [extracellular]

3434. L-arabinoase transport
   L-arabinose [extracellular] → L-arabinose [cytoplasm]